# Cardiolipin Biosynthesis CL(16:1(9Z)/18:1(9Z)/20:2(11Z,14Z)/20:3(11Z,14Z,17Z)) (SMP0210106)

Organism: Homo sapiens
Category: Metabolite Pathway / Metabolic

## Description
Cardiolipin (CL) is an important component of the inner mitochondrial membrane where it constitutes about 20% of the total lipid composition. It is essential for the optimal function of numerous enzymes that are involved in mitochondrial energy metabolism (Wikipedia). Cardiolipin biosynthesis occurs mainly in the mitochondria, but there also exists an alternative synthesis route for CDP-diacylglycerol that takes place in the endoplasmic reticulum. This second route may supplement this pathway. All membrane-localized enzymes are coloured dark green in the image. First, dihydroxyacetone phosphate (or glycerone phosphate) from glycolysis is used by the cytosolic enzyme glycerol-3-phosphate dehydrogenase [NAD(+)] to synthesize sn-glycerol 3-phosphate. Second, the mitochondrial outer membrane enzyme glycerol-3-phosphate acyltransferase esterifies an acyl-group to the sn-1 position of sn-glycerol 3-phosphate to form 1-acyl-sn-glycerol 3-phosphate (lysophosphatidic acid or LPA). Third, the enzyme 1-acyl-sn-glycerol-3-phosphate acyltransferase converts LPA into phosphatidic acid (PA or 1,2-diacyl-sn-glycerol 3-phosphate) by esterifying an acyl-group to the sn-2 position of the glycerol backbone. PA is then transferred to the inner mitochondrial membrane to continue cardiolipin synthesis. Fourth, magnesium-dependent phosphatidate cytidylyltransferase catalyzes the conversion of PA into CDP-diacylglycerol. Fifth, CDP-diacylglycerol--glycerol-3-phosphate 3-phosphatidyltransferase synthesizes phosphatidylglycerophosphate (PGP). Sixth, phosphatidylglycerophosphatase and protein-tyrosine phosphatase dephosphorylates PGP to form phosphatidylglycerol (PG). Last, cardiolipin synthase catalyzes the synthesis of cardiolipin by transferring a phosphatidyl group from a second CDP-diacylglycerol to PG. It requires a divalent metal cation cofactor.

## Reactions among these elements
1. Dihydroxyacetone phosphate + NADH => Glycerol 3-phosphate + NAD; catalyst: Glycerol-3-phosphate dehydrogenase [NAD(+)], cytoplasmic (GPD1)
2. LysoPA(16:1(9Z)/0:0) + Oleoyl-CoA => PA(16:1(9Z)/18:1(9Z)) + Coenzyme A; catalyst: 1-Acyl-sn-glycerol-3-phosphate acyltransferase epsilon (AGPAT5)
3. Cytidine triphosphate + PA(16:1(9Z)/18:1(9Z)) => Pyrophosphate + CDP-DG(16:1(9Z)/18:1(9Z)); catalyst: Phosphatidate cytidylyltransferase 2 (CDS2)
4. CDP-DG(16:1(9Z)/18:1(9Z)) + Glycerol 3-phosphate => PGP(16:1(9Z)/18:1(9Z)) + Cytidine monophosphate; catalyst: CDP-diacylglycerol--glycerol-3-phosphate 3-phosphatidyltransferase, mitochondrial (PGS1)

## Proteins
Glycerol-3-phosphate dehydrogenase [NAD(+)], cytoplasmic (GPD1, P21695); 1-Acyl-sn-glycerol-3-phosphate acyltransferase epsilon (AGPAT5, Q9NUQ2); Phosphatidate cytidylyltransferase 2 (CDS2, O95674); CDP-diacylglycerol--glycerol-3-phosphate 3-phosphatidyltransferase, mitochondrial (PGS1, Q32NB8); Phosphatidylglycerophosphatase and protein-tyrosine phosphatase 1 (PTPMT1, Q8WUK0); Cardiolipin synthase (CRLS1, Q9UJA2)

## Metabolites
CDP-DG(16:1(9Z)/18:1(9Z)); Cytidine monophosphate; Cytidine triphosphate; Dihydroxyacetone phosphate; Glycerol 3-phosphate; LysoPA(16:1(9Z)/0:0); NAD; NADH; Oleoyl-CoA; PA(16:1(9Z)/18:1(9Z)); PG(16:0/16:0); PGP(16:1(9Z)/18:1(9Z))

## References
PMID 16678169, PMID 21173190, PMID 22409430, PMID 18238778, PMID 16460752, PMID 24549054, PMID 7772607, PMID 14702039, PMID 17974005